17453 (SBRG/Pseudomonas_putida_GEMs): Exchange and demand reactions
Organism: an organism or community that the file does not name
433 reactions.

Boundary reactions, cytosol, leaves the system: C100 Medium chain length aliphatic Polyhydroxyalkanote; C100 Medium chain length phenyl Polyhydroxyalkanoate; C101 Medium chain length aliphatic Polyhydroxyalkanote; C120 Medium chain length Polyhydroxyalkanoate; C121 Medium chain length Polylydroxyalkanoate; C121d5 Medium chain length Polyhydroxyalkanoate; C140 Medium chain length Polylydroxyalkanoate; C141 Medium chain length Polyhydroxyalkanoate; C141 Medium chain length Polyhydroxyalkanoate cis 5; C142 Medium chain length Polyhydroxyalkanoate; C40 Medium chain length aliphatic Polyhydroxyalcanoate; C40 Medium chain length acetylthio Polyhydroxyalkanoate; C40 Medium chain length phenyl Polyhydroxyalkanoate; C50 Medium chain length aliphatic Polyhydroxyalkanoate; C50 Medium chaing length phenyl Polyhydroxyalkanoate; C60 Medium chain length aliphatic Polyhydroxyalkanoate; C60 Medium chain length acetylthio Polyhydroxyalkanoate; C60 Medium chaing length phenyl Polyhydroxyalkanoate; C70 Medium chain length aliphatic Polyhydroxyalkanoate; C70 Medium chain length phenyl Polyhydroxyalkanoate; C80 Medium chain length aliphatic Polyhydroxyalkanoate; C80 Medium chain length phenyl Polyhydroxyalkanoate; C90 Medium chain length aliphatic Polyhydroxyalkanoate; C90 Medium chain length phenyl Polyhydroxyalkanoate; N-acetylmuramate 6-phosphate; Polyphosphate 50; N-Acetyl-D-glucosamine; 1,2-Dioxopropanoic acid; Tripeptide derivated from pqq biosynthesis.
Boundary reactions, extracellular space, leaves the system: 1,2-Diacyl-sn-glycerol (dihexadecanoyl, n-C16:0); 1,2-Diacyl-sn-glycerol (dioctadecanoyl, n-C18:0); 1 3 Diaminopropane; 1,5-Diaminopentane; 1 Acyl sn glycerol hexadecanoate; 1 Acyl sn glycerol octadecanoate; 1 Acyl sn glycerol nC181d9; 1 Acyl sn glycerol nC182d9d12; 2,5-diketo-D-gluconate; Meso-2,6-Diaminoheptanedioate; 2-Aminoethylphosphonate; 2-Dehydro-3-deoxy-D-gluconate; 2-Dehydro-D-gluconate; N 2 methyl 3 5 dinitrophenyl 4 methyl 3 5 dinitroaniline; 3,4-Dihydroxybenzoate; 3,4-Dihydroxy-trans-cinnamate; 3,4-Dihydroxy-L-phenylalanine; N N bis 3 5 dinitrotolyl amine; 3 Hydroxy 4 acetylthiobutanoic acid; 3-Methylbutanoic acid; 3-Oxoadipate; Cis 4 Hydroxy D proline; 5-Methylcytosine; 6 acetylthiohexanoic acid; 6-Hydroxynicotinate; D-Methionine; L-alanine-L-glutamate; N-Carbamoylputrescine; 3 Hydroxy 4Z decenic acid; 3 Hydroxy 4 acetylthiobutanoic acid; 3 Hydroxy 6acetylthiohexanoic acid; 3 hydroxy cis myristol 7 en; 3 hydroxydecanoic acid; 3 Hydroxydodecanoic 5 en acid; 3 Hydroxydodecanoic 6 en acid; 3 Hydroxydodecanoic acid; 3 Hydroxyhexadecanoic acid; 3 hydroxyheptanoic acid; 3 hydroxyhexanoic acid; 3 hydroxynonanoic acid; 3 hydroxyoctanoic acid; 3 Hydroxyphenylbutanoic acid; 3 Hydroxy 10 phenyldecanoic acid; 3 Hydroxy 7 phenylheptanoic acid; 3 Hydroxy 6 phenylhexanoic acid; 3 Hydroxy 9 phenylnonanoic acid; 3 Hydroxy 8 phenyloctanoic acid; 3 Hydroxy 5 phenylpentanoic acic; 3 Hydroxypentanoic acid; 3 hydroxy 5Z 8Z tetradecedienic acid; 3 hydroxy 5Z tetradecenic acid; 3 Hydroxytetradecanoic acid; Trans 4 Hydroxycinnamate; Acetaldehyde; Cis-Aconitate; O-Acetyl-L-serine; Adenine; Adenosylcobalamin; Silver; Agmatine; Beta-Alanine; D-Alanyl-D-alanine; L alaninylhistidine; L alaninylleucine; L alaninylthreonine; L alaninyltryptophan; Alginate 1 units of acetylated D mannuronate and 4 units ofL guluronate; Alginate 2 units of acetylated D mannuronate and 3 units ofL guluronate; Alginate 3 units of acetylated D mannuronate and 2 units ofL guluronate; Alginate 4 units of acetylated D mannuronate and one unit ofL guluronate; Alginate 5 units of D mannuronate completelly acetylated; Allantoin; Ampicillin; Aerobactin minus Fe3; Aerobactin; D-Arginine; D Asparagine; Arsenite; Arsenate; Beta alanylL alanine; Beta alanyl beta alanine; Beta alanylL glycine; Beta alanylL leucine; Biliverdin cytosol; R R 2 3 Butanediol; Biotin; Butanesulfonate; Benzoate; L-Carnosine; Catechol; Cobinamide; Cob(I)alamin; Cadmium; Cellulose (n=4 repeating units); Cys Gly; Choline; Choline sulfate; Chorismate; Trans-Cinnamate; Chloramphenicol; Carboxymycobactin T (R=8 carbon, final carbon is carboxyl group); Carbon monoxide; Coniferol; Creatine cytosol; Chromite; Chromate; Creatinine; Cytosine; Cu+; Hydrogen cyanide; D-Cysteine; L-Cysteine; 1 2 Diacyl sn glycerol nC181d9; 1 2 Diacyl sn glycerol nC182d9d12; Dodecanoate (n-C12:0); 1 4 Diguanidinobutane; Dimmer of D mannuronate; N,N-Dimethylglycine; Dimethyl sulfone; Dopamine; L Ectoine; Enterochelin; Ethanesulfonate; Ethanol; Formaldehyde; Iron(III) chelated carboxymycobactin T (R=8 carbon, final carbon is carboxyl group); Iron (Fe3+); Fe(III)dicitrate; Iron III chelated mycobactin T; Ferrypyoverdine; Ferrypyoverdine P putida KT2440 specific; Ferrichrome; Ferrichrome minus Fe(III); Fe-enterobactin; Generic ferrioxamine-Fe-III; Ferroxamine minus Fe(3); Ferulate; Gallic acid; Glutarate; D-Glyceraldehyde; Glycine betaine; (R)-Glycerate; Glycol; L glycinylglutamine; L glycinylglutamate; Glycylglycine; L Glycinylmethionine; Glycylphenylalanine; L glycinylserine; Guanine.
Boundary reactions, extracellular space, leaves the system: Guanidinoacetate; Delta Guanidinovaleric acid; Hydrogen peroxide; Hydrogen sulfide; L-Homocysteine; Hexadecanoate (n-C16:0); Hexadecenoate (n-C16:1); Mercury charged 2; Homogentisate; L histidinylglycine; L histidinylhistidine; Heptanoate; Hypoxanthine; Isocitrate; Indole 3 acetate; Indole; Isethionic acid; D-Lactate; D Leucine; Leucylleucine; Linoleic acid (all cis C18:2) n-6; Lipopolysacharide LPS from P putida KT2440; D-Lysine; M-Xylene; D Mannuronate; Mycobactin T; Methanol; S-Methyl-L-methionine; Methanesulfonate; Nicotinate; Nitrite; Nitrate; Nitric oxide; Nonanoate; O methyltoluene; Oxaloacetate; Octadecanoate (n-C18:0); Octadecenoate (n-C18:1); Octanoate (n-C8:0); D-Ornithine; Orotate; 2-Oxoarginine; P-methyltoluene; Phenylacetic acid; Phenylacetaldehyde; Pb2; Phenylethyl alcohol; Pentanesulfonate; D-phenylalanine; 10 Phenyldecanoic acid; 7 Phenylheptanoic acid; 6 Phenylhexanoic acid; Protoheme; 9 Phenylnonanoic acid; 8 Phenyloctanoic acid; 5 phenylvaleric acid; Phenylpyruvate; (R)-Pantothenate; Diphosphate; Beta 1 4 glycosidic 1 beta D mannuronic 4L guluronic acid; Beta 1 4 glycosidic 2 beta D mannuronic 3L guluronic acid; Beta 1 4 glycosidic 3 beta D mannuronic 2L guluronic acid; Beta 1 4 glycosidic 4 beta D mannuronic 1L guluronic acid; Prealginate KT2440 beta 1 4 linked copolymers of bL guluronic acid 5 units; D-Proline; L-Prolinylglycine; Pentanoate; Petroselaidic acid; Pyridoxamine; Pyoverdine; Pyoverdine P putida specific; Antimonite; Siroheme; Shikimate; Sulfur dioxide; Sulfite; Spermidine; Sulfoacetate; Triacylglycerol hexadecanoate; Triacylglycerol octadecanoate; Triacylglycerol nC181d9; Triacylglycerol nC182d9d12; Taurine; Thiocyanate; Thymine; Trimmer of D mannuronate; 2 4 6 Trinitrotoluene; Toluene; L-Tryptophan; Thiosulfate; Tetradecanoate (n-C14:0); Tetradecenoate (n-C14:1); Tetracycline; D Tyrosine; L-Tyrosine; Uracil; Urea; Vaccenic acid; D Valine; Vanillin; Vanillate; Xanthine; 4 Hydroxypentanoate; 4 Oxopentanoate; Phenol.
Boundary reactions, extracellular space, closed by default: 4-Aminobutanoate; 4-Hydroxybenzoate; Trans 4 Hydroxy L proline; 5-Aminopentanoate; 5-Oxoproline; Acetate; Acetoacetate; R Acetoin; Adenosine; 2-Oxoglutarate; D-Alanine; L-Alanine; L-Arginine; L-Asparagine; L-Aspartate; Beta Alaninamide; (R)-3-Hydroxybutanoate; Citrate; L-Carnitine; Decanoate (n-C10:0); Ethanolamine; Formate; D-Fructose; Fumarate; D-Galactarate; D-Galacturonate; D-Gluconate; D-Glucarate; D-Glucuronate; L-Glutamine; L-Glutamate; Glycine; Glycerol; Glycolate; L-Histidine; L-Homoserine; Hexanoate (n-C6:0); L-Isoleucine; Inosine; L-Lactate; L-Leucine; L-Lysine; D-Malate; L-Malate; D-Mannose; L-Methionine; Ornithine; Oxalate; Phenethylamine; L-Phenylalanine; Propionate (n-C3:0); L-Proline; Putrescine; Pyruvate; Quinate; D-Ribose; D-Serine; L-Serine; Succinate; L-Threonine; Uridine; L-Valine; 2_Oxobutanoate; D Fructose 6 phosphate; D Glucose 1 phosphate; D Glucose 6 phosphate; Glyoxylate; Maltose; Maltotriose; Thymidine; Trehalose; myo_Inositol; Lactose; Citraconate; Citramalate; D-Aspartate; 4-hydroxybutyrate; 2 Hydroxybutyrate; Pectin; Dextrin; L Sorbose; Meso Tartaric acid; Malonate; D-Tagatose; Tricarballylate; L-alanylglycine; Gly asp L; Gly glu L; (R)-Propane-1,2-diol; N-Acetyl-D-glucosamine; N-Acetyl-D-mannosamine; N-Acetylneuraminate; D-Allose; L-Arabinose; Butyrate (n-C4:0); Dihydroxyacetone; L-Fucose; D-Galactose; Galactitol; D-Glucosamine; Glycerol 3-phosphate; L-Lyxose; 1-O-methyl-Beta-D-glucuronate; D-Mannitol; D-Sorbitol; L-tartrate; Tyramine; acetamide; Cellobiose; Melibiose; Glycerol 2 phosphate; N AcetylL glutamate; D-Xylose; Gly pro L; 4-Hydroxyphenylacetate.
Boundary reactions, extracellular space, both ways: Calcium; Chloride; CO2; Co2+; Copper; Fe2+; H2O; H+; Bicarbonate; Potassium; Magnesium; Manganese; Molybdate; Sodium; Ammonium; Nickel; Phosphate; Selenate; Sulfate; Tungstate; Zinc; N Acetylmethionine sulfoximine; N Acetylphosphinothricin; 2 Decanone; 3 Decanone; 4 Decanone; Methionine sulfoximine; 2 Nonanone; L Phosphinothricin; 2 Undecanone.
Boundary reactions, extracellular space, enters the system: D-Glucose; O2.
Boundary reactions, cytosol, both ways: Pre existent Polyhydroxyalkanoate granule.
Boundary reactions, cytosol, enters the system: Peptide pqqA from Pseudomonas putida MWTKPAYTDLRIGFEVTMYFANR.